Path2Models BMID000000140527: Flavonoid biosynthesis
Organism: Corynebacterium glutamicum (strain ATCC 13032 / DSM 20300 / JCM 1318 / LMG 3730 / NCIMB 10025)
1 reaction and 2 genes.
The model assigns no subsystems; reactions are grouped by the KEGG pathway of their KEGG reaction, so a group may be only a fragment of its pathway. Arrows are two-way because the pipeline did not curate directions.

1. S-Adenosyl-L-methionine:caffeoyl-CoA 3-O-methyltransferase, EC 2.1.1.104
   H(+) + S-adenosyl-L-homocysteine + feruloyl-CoA ⇌ S-adenosyl-L-methionine + caffeoyl-CoA  (intracellular)
   Genes: NCgl0174 or MetaCyc_GJDM_183_MONOMER